phosphatidylcholine biosynthesis I in an organism or community that the file does not name
Subsystem of Cecum.out.p_ctg.gfa.seq.fa.len.linear.fa.bin.762 (ParkinsonLab/ChickenGIT_modeling), a genome-scale metabolic model of an organism or community that the file does not name. It holds 4 reactions and 1 gene.

- CDPcholine + 1,2-Diacyl-sn-glycerol → H+ + CMP + Lecithin in the cytosol. CDP-choline:1,2-diacyl-sn-glycerol cholinephosphotransferase (EC 2.7.8.2, 2.7.8.16), encoded by sequence_1_365258_366181. KEGG R01321; MetaNetX MNXR106923.
- CDPcholine + 1-Alkyl-2-acetyl-sn-glycerol ⇌ H+ + CMP + 2-Acetyl-1-alkyl-sn-glycero-3-phosphocholine in the cytosol. CDP-choline:1-alkyl-2-acetylglycerol cholinephosphotransferase (EC 2.7.8.2, 2.7.8.16), encoded by sequence_1_365258_366181. KEGG R04321; MetaNetX MNXR108810.
- 1,2-Diacyl-sn-glycerol + CMP-2-trimethylaminoethylphosphonate ⇌ H+ + CMP + Diacylglyceryl-2-trimethylaminoethylphosphonate in the cytosol. CMP-N-trimethyl-2-aminoethylphosphonate:1,2-diacylglycerol cholinephosphotransferase (EC 2.7.8.2, 2.7.8.16), encoded by sequence_1_365258_366181. KEGG R04922; MetaNetX MNXR109221.
- CDPcholine + 1-Alkyl-2-acylglycerol ⇌ H+ + CMP + 1-Radyl-2-acyl-sn-glycero-3-phosphocholine in the cytosol. rxn07266 (EC 2.7.8.2, 2.7.8.16), encoded by sequence_1_365258_366181. MetaNetX MNXR95531.